One subsystem of Lactobacillus rhamnosus strain Lrh15 (Tjmoutinho/Lactobacillus), a genome-scale metabolic model of Lacticaseibacillus rhamnosus: 3 reactions and 2 genes.
The model file names no subsystems; reactions are grouped by the subsystem or pathway that their identifiers have in BiGG, VMH, KEGG or MetaCyc, so a group may be only a fragment of its pathway.

- NAD + 4-Hydroxy-5-phenyltetrahydro-1,3-oxazin-2-one <=> NADH + H+ + 5-Phenyl-1,3-oxazinane-2,4-dione in the cytosol. 4-hydroxy-5-phenyltetrahydro-1,3-oxazin-2-one:NAD+ oxidoreductase (EC 1.1.1.1), encoded by 47715_._147_._peg_._1348 or 47715_._147_._peg_._1727.
- NADH + H+ + Aldophosphamide <=> NAD + Alcophosphamide in the cytosol. alcophosphamide:NAD+ oxidoreductase (EC 1.1.1.1), encoded by 47715_._147_._peg_._1348 or 47715_._147_._peg_._1727.
- NAD + 2-Phenyl-1,3-propanediol monocarbamate <=> NADH + H+ + 3-Carbamoyl-2-phenylpropionaldehyde in the cytosol. 2-phenyl-1,3-propanediol monocarbamate:NAD+ oxidoreductase (EC 1.1.1.1), encoded by 47715_._147_._peg_._1348 or 47715_._147_._peg_._1727.

Subsystem: Drug metabolism - cytochrome P450